Generated by homology with MetaCyc database (JunGeng/Microbiota-D3), a genome-scale metabolic model of Collinsella aerofaciens ATCC 25986: subsystems with one or two reactions (part 2 of 4)

1. tartronate semialdehyde reductase, EC 1.1.1.60
   NADH-P-OR-NOP + H+ + tartronate semialdehyde → (R)-glycerate + NAD(P)+  (system)
   Genes: GXM19_RS06550 [WP_006236250.1]
2. glycerate 2-kinase, EC 2.7.1.165
   ATP + (R)-glycerate → 2-phospho-D-glycerate + ADP + H+  (system)
   Genes: tadA [WP_006235643.1]
Subsystem: D-galactarate degradation I

1. tartronate semialdehyde reductase, EC 1.1.1.60
   NADH-P-OR-NOP + H+ + tartronate semialdehyde → (R)-glycerate + NAD(P)+  (system)
   Genes: GXM19_RS06550 [WP_006236250.1]
2. glycerate 2-kinase, EC 2.7.1.165
   ATP + (R)-glycerate → 2-phospho-D-glycerate + ADP + H+  (system)
   Genes: tadA [WP_006235643.1]
Subsystem: D-glucarate degradation I

1. glycerate 2-kinase, EC 2.7.1.165
   ATP + (R)-glycerate → 2-phospho-D-glycerate + ADP + H+  (system)
   Genes: tadA [WP_006235643.1]
2. enolase;phosphoglycerate enolase;phosphopyruvate hydratase, EC 4.2.1.11
   2-phospho-D-glycerate ⇌ phosphoenolpyruvate + H2O  (system)
   Genes: eno [WP_006235898.1]
Subsystem: formaldehyde assimilation I (serine pathway)

1. glycerate 2-kinase, EC 2.7.1.165
   ATP + (R)-glycerate → 2-phospho-D-glycerate + ADP + H+  (system)
   Genes: tadA [WP_006235643.1]
Subsystem: glycolate and glyoxylate degradation I

1. GDP kinase, EC 2.7.4.6
   ATP + GDP → ADP + GTP  (system)
   Genes: ndk [WP_006234152.1] or GXM19_RS05080 [WP_006235269.1]
Subsystem: ppGpp biosynthesis

1. methenyl tetrahydrofolate cyclohydrolase;methenyltetrahydrofolate cyclohydrolase;5,10-methenyltetrahydrofolate 5-hydrolase (decyclizing);5,10-methenyl-tetrahydropteroyl-[gamma-Glu] 5-hydrolase (decyclizing), EC 3.5.4.9
   5-10-METHENYL-THF-GLU-N + H2O ⇌ FORMYL-THF-GLU-N + H+  (system)
   Genes: GXM19_RS04545 [WP_006235389.1]
2. phosphoribosylglycinamide formyltransferase, EC 2.1.2.2
   N1-(5-phospho-beta-D-ribosyl)glycinamide + FORMYL-THF-GLU-N ⇌ N2-formyl-N1-(5-phospho-beta-D-ribosyl)glycinamide + H+ + H4PteGlun  (system)
   Genes: WP_115596227.1
Subsystem: tetrahydrofolate salvage from 5,10-methenyltetrahydrofolate

1. UDP-galactopyranose mutase, EC 5.4.99.9
   UDP-alpha-D-galactose ⇌ UDP-alpha-D-galactofuranose  (system)
   Genes: glf [WP_006234295.1]
Subsystem: O-antigen building blocks biosynthesis (E. coli)

1. UDP-galactopyranose mutase, EC 5.4.99.9
   UDP-alpha-D-galactose ⇌ UDP-alpha-D-galactofuranose  (system)
   Genes: glf [WP_006234295.1]
Subsystem: UDP-alpha-D-galactofuranose biosynthesis

1. UDP-glucose 4-epimerase;UDP-galactose 4-epimerase;UDP-D-glucose/UDP-D-galactose 4-epimerase;UDP-glucose-4-epimerase, EC 5.1.3.2
   UDP-alpha-D-glucose ⇌ UDP-alpha-D-galactose  (system)
   Genes: galE [WP_006235870.1]
2. UDP-galactopyranose mutase, EC 5.4.99.9
   UDP-alpha-D-galactose ⇌ UDP-alpha-D-galactofuranose  (system)
   Genes: glf [WP_006234295.1]
Subsystem: mycolyl-arabinogalactan-peptidoglycan complex biosynthesis

1. UDP-glucose 4-epimerase;UDP-galactose 4-epimerase;UDP-D-glucose/UDP-D-galactose 4-epimerase;UDP-glucose-4-epimerase, EC 5.1.3.2
   UDP-alpha-D-glucose ⇌ UDP-alpha-D-galactose  (system)
   Genes: galE [WP_006235870.1]
2. UDP-galactopyranose mutase, EC 5.4.99.9
   UDP-alpha-D-galactose ⇌ UDP-alpha-D-galactofuranose  (system)
   Genes: glf [WP_006234295.1]
Subsystem: superpathway of UDP-glucose-derived O-antigen building blocks biosynthesis

1. D-galacturonate isomerase, EC 5.3.1.12
   aldehydo-D-galacturonate ⇌ D-tagaturonate  (system)
   Genes: uxaC [WP_006234770.1]
Subsystem: pectin degradation II

1. 2-iminopropanoate deaminase, EC 3.5.99.10
   2-iminopropanoate + H2O → ammonium + pyruvate  (system)
   Genes: GXM19_RS05295 [WP_006235050.1]
Subsystem: D-serine degradation

1. 2-iminopropanoate deaminase, EC 3.5.99.10
   2-iminopropanoate + H2O → ammonium + pyruvate  (system)
   Genes: GXM19_RS05295 [WP_006235050.1]
Subsystem: L-cysteine degradation II

1. 2-iminopropanoate deaminase, EC 3.5.99.10
   2-iminopropanoate + H2O → ammonium + pyruvate  (system)
   Genes: GXM19_RS05295 [WP_006235050.1]
Subsystem: L-serine degradation

1. 2-iminopropanoate deaminase, EC 3.5.99.10
   2-iminopropanoate + H2O → ammonium + pyruvate  (system)
   Genes: GXM19_RS05295 [WP_006235050.1]
Subsystem: L-tryptophan degradation II (via pyruvate)

1. 2-iminopropanoate deaminase, EC 3.5.99.10
   2-iminopropanoate + H2O → ammonium + pyruvate  (system)
   Genes: GXM19_RS05295 [WP_006235050.1]
Subsystem: felinine and 3-methyl-3-sulfanylbutan-1-ol biosynthesis

1. 2-iminopropanoate deaminase, EC 3.5.99.10
   2-iminopropanoate + H2O → ammonium + pyruvate  (system)
   Genes: GXM19_RS05295 [WP_006235050.1]
Subsystem: glutathione-mediated detoxification I

1. 2-iminopropanoate deaminase, EC 3.5.99.10
   2-iminopropanoate + H2O → ammonium + pyruvate  (system)
   Genes: GXM19_RS05295 [WP_006235050.1]
Subsystem: glycine betaine degradation I

1. 2-iminobutanoate deaminase, EC 3.5.99.10
   2-iminobutanoate + H+ + H2O → 2-oxobutanoate + ammonium  (system)
   Genes: GXM19_RS05295 [WP_006235050.1]
Subsystem: L-cysteine biosynthesis III (from L-homocysteine)

1. 2-iminobutanoate deaminase, EC 3.5.99.10
   2-iminobutanoate + H+ + H2O → 2-oxobutanoate + ammonium  (system)
   Genes: GXM19_RS05295 [WP_006235050.1]
2. 2,3-dihydroxy-3-methylvalerate hydro-lyase;(R)-2,3-dihydroxy-3-methylpentanoate dehydratase;dihydroxy-acid dehydratase, EC 4.2.1.9
   (R)-2,3-dihydroxy-3-methylpentanoate → (S)-3-methyl-2-oxopentanoate + H2O  (system)
   Genes: ilvD [WP_006234748.1]
Subsystem: L-isoleucine biosynthesis I (from threonine)

1. 2-iminobutanoate deaminase, EC 3.5.99.10
   2-iminobutanoate + H+ + H2O → 2-oxobutanoate + ammonium  (system)
   Genes: GXM19_RS05295 [WP_006235050.1]
Subsystem: L-methionine degradation II

1. 2-iminobutanoate deaminase, EC 3.5.99.10
   2-iminobutanoate + H+ + H2O → 2-oxobutanoate + ammonium  (system)
   Genes: GXM19_RS05295 [WP_006235050.1]
Subsystem: L-threonine degradation I

1. 2-iminobutanoate deaminase, EC 3.5.99.10
   2-iminobutanoate + H+ + H2O → 2-oxobutanoate + ammonium  (system)
   Genes: GXM19_RS05295 [WP_006235050.1]
Subsystem: hypoglycin biosynthesis

1. fructokinase;ATP:D-fructose 6-phosphotransferase;manno(fructo)kinase, EC 2.7.1.4
   ATP + beta-D-fructofuranose → ADP + beta-D-fructofuranose 6-phosphate + H+  (system)
   Genes: GXM19_RS04070 [WP_006235486.1]
Subsystem: D-sorbitol degradation I

1. fructokinase;ATP:D-fructose 6-phosphotransferase;manno(fructo)kinase, EC 2.7.1.4
   ATP + beta-D-fructofuranose → ADP + beta-D-fructofuranose 6-phosphate + H+  (system)
   Genes: GXM19_RS04070 [WP_006235486.1]
Subsystem: mannitol cycle

1. fructokinase;ATP:D-fructose 6-phosphotransferase;manno(fructo)kinase, EC 2.7.1.4
   ATP + beta-D-fructofuranose → ADP + beta-D-fructofuranose 6-phosphate + H+  (system)
   Genes: GXM19_RS04070 [WP_006235486.1]
Subsystem: sucrose degradation VII (sucrose 3-dehydrogenase)

1. farnesyl diphosphate synthase;omega,E,E-farnesyl diphosphate synthase;farnesyl pyrophosphate synthase, EC 2.5.1.10
   isopentenyl diphosphate + geranyl diphosphate → (2E,6E)-farnesyl diphosphate + diphosphate  (system)
   Genes: GXM19_RS07010 [WP_040359751.1]
2. geranylgeranyl pyrophosphate synthase;geranylgeranyl diohosphate synthase;geranylgeranyl diphosphate synthase;omega,E,E,E-geranyl-geranyl diphosphate synthase;farnesyltranstransferase;fusicoccadiene synthase, EC 2.5.1.29
   isopentenyl diphosphate + (2E,6E)-farnesyl diphosphate → geranylgeranyl diphosphate + diphosphate  (system)
   Genes: GXM19_RS07010 [WP_040359751.1]
Subsystem: methyl phomopsenoate biosynthesis

1. formate--tetrahydrofolate ligase;formate:tetrahydrofolate ligase;formyltetrahydrofolate synthetase;formate:tetrahydropteroylpolyglutamate ligase;formate-tetrahydrofolate ligase, EC 6.3.4.3
   ATP + formate + H4PteGlun ⇌ ADP + FORMYL-THF-GLU-N + phosphate  (system)
   Genes: GXM19_RS04605 [WP_006235376.1]
Subsystem: folate polyglutamylation

1. NADP-dependent formate dehydrogenase, EC 1.17.1.10
   formate + NADP+ ⇌ CO2 + NADPH  (system)
   Genes: ygfK [WP_006235054.1] or GXM19_RS04735 [WP_040359255.1]
Subsystem: carbon tetrachloride degradation II

1. geranylgeranyl pyrophosphate synthase;geranylgeranyl diohosphate synthase;geranylgeranyl diphosphate synthase;omega,E,E,E-geranyl-geranyl diphosphate synthase;farnesyltranstransferase;fusicoccadiene synthase, EC 2.5.1.29
   isopentenyl diphosphate + (2E,6E)-farnesyl diphosphate → geranylgeranyl diphosphate + diphosphate  (system)
   Genes: GXM19_RS07010 [WP_040359751.1]
Subsystem: brassicicene C biosynthesis

1. geranylgeranyl pyrophosphate synthase;geranylgeranyl diohosphate synthase;geranylgeranyl diphosphate synthase;omega,E,E,E-geranyl-geranyl diphosphate synthase;farnesyltranstransferase;fusicoccadiene synthase, EC 2.5.1.29
   isopentenyl diphosphate + (2E,6E)-farnesyl diphosphate → geranylgeranyl diphosphate + diphosphate  (system)
   Genes: GXM19_RS07010 [WP_040359751.1]
Subsystem: fusicoccin A biosynthesis

1. geranylgeranyl pyrophosphate synthase;geranylgeranyl diohosphate synthase;geranylgeranyl diphosphate synthase;omega,E,E,E-geranyl-geranyl diphosphate synthase;farnesyltranstransferase;fusicoccadiene synthase, EC 2.5.1.29
   isopentenyl diphosphate + (2E,6E)-farnesyl diphosphate → geranylgeranyl diphosphate + diphosphate  (system)
   Genes: GXM19_RS07010 [WP_040359751.1]
Subsystem: geranylgeranyl diphosphate biosynthesis

1. geranylgeranyl pyrophosphate synthase;geranylgeranyl diohosphate synthase;geranylgeranyl diphosphate synthase;omega,E,E,E-geranyl-geranyl diphosphate synthase;farnesyltranstransferase;fusicoccadiene synthase, EC 2.5.1.29
   isopentenyl diphosphate + (2E,6E)-farnesyl diphosphate → geranylgeranyl diphosphate + diphosphate  (system)
   Genes: GXM19_RS07010 [WP_040359751.1]
Subsystem: ophiobolin F biosynthesis

1. geranylgeranyl pyrophosphate synthase;geranylgeranyl diohosphate synthase;geranylgeranyl diphosphate synthase;omega,E,E,E-geranyl-geranyl diphosphate synthase;farnesyltranstransferase;fusicoccadiene synthase, EC 2.5.1.29
   isopentenyl diphosphate + (2E,6E)-farnesyl diphosphate → geranylgeranyl diphosphate + diphosphate  (system)
   Genes: GXM19_RS07010 [WP_040359751.1]
Subsystem: paspaline biosynthesis

1. geranylgeranyl pyrophosphate synthase;geranylgeranyl diohosphate synthase;geranylgeranyl diphosphate synthase;omega,E,E,E-geranyl-geranyl diphosphate synthase;farnesyltranstransferase;fusicoccadiene synthase, EC 2.5.1.29
   isopentenyl diphosphate + (2E,6E)-farnesyl diphosphate → geranylgeranyl diphosphate + diphosphate  (system)
   Genes: GXM19_RS07010 [WP_040359751.1]
Subsystem: plaunotol biosynthesis

1. FAD synthetase;FMN adenylyltransferase, EC 2.7.7.2
   ATP + FMN + H+ → FAD + diphosphate  (system)
   Genes: WP_082222898.1
2. 5-amino-6-(5-phospho-D-ribitylamino)uracil phosphatase, EC 3.1.3.104
   5-amino-6-(5-phospho-D-ribitylamino)uracil + H2O → 5-amino-6-(D-ribitylamino)uracil + phosphate  (system)
   Genes: GXM19_RS01510 [WP_006234158.1] or GXM19_RS05000 [WP_006235286.1]
Subsystem: flavin biosynthesis II (archaea)

1. riboflavin kinase, EC 2.7.1.26
   ATP + riboflavin → ADP + FMN + H+  (system)
   Genes: WP_082222898.1
2. FAD synthetase;FMN adenylyltransferase, EC 2.7.7.2
   ATP + FMN + H+ → FAD + diphosphate  (system)
   Genes: WP_082222898.1
Subsystem: flavin biosynthesis IV (mammalian)

1. xanthosine nucleosidase, EC 3.2.2.1
   H2O + xanthosine → D-Ribose + xanthine  (system)
   Genes: WP_040360129.1
Subsystem: guanosine nucleotides degradation I

1. formate dehydrogenase, EC 1.17.99.7
   an oxidized electron carrier + formate + H+ → CO2 + A(H2)  (system)
   Genes: WP_082222889.1
Subsystem: methanol oxidation to carbon dioxide

1. D-threitol dehydrogenase, EC 1.1.1.403
   D-threitol + NAD+ ⇌ D-erythrulose + NADH + H+  (system)
   Genes: GXM19_RS07335 [WP_006235667.1]
Subsystem: D-threitol degradation

1. allose-6-phosphate isomerase
   aldehydo-D-allose 6-phosphate ⇌ D-allulose 6-phosphate  (system)
   Genes: rpiB [WP_006234151.1]
Subsystem: D-allose degradation

1. 1-deoxy-D-xylulose-5-phosphate synthase;1-deoxy-D-xylulose 5-phosphate synthase;1-deoxyxylulose-5-phosphate synthase, EC 2.2.1.7
   D-glyceraldehyde 3-phosphate + H+ + pyruvate → CO2 + 1-deoxy-D-xylulose 5-phosphate  (system)
   Genes: GXM19_RS06030 [WP_006234896.1] or GXM19_RS04920 [WP_006235309.1] or GXM19_RS07550 [WP_006235618.1]
2. phosphoserine aminotransferase;phosphohydroxythreonine aminotransferase, EC 2.6.1.52
   (3R)-3-hydroxy-2-oxo-4 phosphooxybutanoate + L-glutamate ⇌ 2-oxoglutarate + 4-phosphooxy-L-threonine  (system)
   Genes: serC [WP_006235447.1]
Subsystem: pyridoxal 5'-phosphate biosynthesis I

1. 1-deoxy-D-xylulose-5-phosphate synthase;1-deoxy-D-xylulose 5-phosphate synthase;1-deoxyxylulose-5-phosphate synthase, EC 2.2.1.7
   D-glyceraldehyde 3-phosphate + H+ + pyruvate → CO2 + 1-deoxy-D-xylulose 5-phosphate  (system)
   Genes: GXM19_RS06030 [WP_006234896.1] or GXM19_RS04920 [WP_006235309.1] or GXM19_RS07550 [WP_006235618.1]
Subsystem: thiazole biosynthesis I (facultative anaerobic bacteria)

1. 1-deoxy-D-xylulose-5-phosphate synthase;1-deoxy-D-xylulose 5-phosphate synthase;1-deoxyxylulose-5-phosphate synthase, EC 2.2.1.7
   D-glyceraldehyde 3-phosphate + H+ + pyruvate → CO2 + 1-deoxy-D-xylulose 5-phosphate  (system)
   Genes: GXM19_RS06030 [WP_006234896.1] or GXM19_RS04920 [WP_006235309.1] or GXM19_RS07550 [WP_006235618.1]
Subsystem: thiazole biosynthesis II (aerobic bacteria)

1. dUTP diphosphatase;dUTP pyrophosphohydrolase;deoxyuridine 5'-triphosphate nucleotidohydrolase;deoxyuridine triphosphatase, EC 3.6.1.23, 3.6.1.9
   dUTP + H2O → dUMP + diphosphate + H+  (system)
   Genes: dut [WP_006235992.1]
Subsystem: pyrimidine deoxyribonucleotides dephosphorylation

1. glucose-1-phosphate thymidylyltransferase;dTDP-glucose pyrophosphorylase, EC 2.7.7.24
   alpha-D-glucopyranose 1-phosphate + H+ + dTTP → dTDP-alpha-D-glucose + diphosphate  (system)
   Genes: rfbA [WP_040360061.1]
2. dTDP-glucose 4,6-dehydratase;dTDP-D-glucose 4,6-dehydratase;dTDP-glucose-4,6-dehydratase, EC 4.2.1.46
   dTDP-alpha-D-glucose → dTDP-4-dehydro-6-deoxy-alpha-D-glucopyranose + H2O  (system)
   Genes: rfbB [WP_006236236.1]
Subsystem: dTDP-3-acetamido-3,6-dideoxy-alpha-D-glucose biosynthesis

1. glucose-1-phosphate thymidylyltransferase;dTDP-glucose pyrophosphorylase, EC 2.7.7.24
   alpha-D-glucopyranose 1-phosphate + H+ + dTTP → dTDP-alpha-D-glucose + diphosphate  (system)
   Genes: rfbA [WP_040360061.1]
2. dTDP-glucose 4,6-dehydratase;dTDP-D-glucose 4,6-dehydratase;dTDP-glucose-4,6-dehydratase, EC 4.2.1.46
   dTDP-alpha-D-glucose → dTDP-4-dehydro-6-deoxy-alpha-D-glucopyranose + H2O  (system)
   Genes: rfbB [WP_006236236.1]
Subsystem: dTDP-3-acetamido-alpha-D-fucose biosynthesis

1. glucose-1-phosphate thymidylyltransferase;dTDP-glucose pyrophosphorylase, EC 2.7.7.24
   alpha-D-glucopyranose 1-phosphate + H+ + dTTP → dTDP-alpha-D-glucose + diphosphate  (system)
   Genes: rfbA [WP_040360061.1]
2. dTDP-glucose 4,6-dehydratase;dTDP-D-glucose 4,6-dehydratase;dTDP-glucose-4,6-dehydratase, EC 4.2.1.46
   dTDP-alpha-D-glucose → dTDP-4-dehydro-6-deoxy-alpha-D-glucopyranose + H2O  (system)
   Genes: rfbB [WP_006236236.1]
Subsystem: dTDP-4-O-demethyl-beta-L-noviose biosynthesis

1. glucose-1-phosphate thymidylyltransferase;dTDP-glucose pyrophosphorylase, EC 2.7.7.24
   alpha-D-glucopyranose 1-phosphate + H+ + dTTP → dTDP-alpha-D-glucose + diphosphate  (system)
   Genes: rfbA [WP_040360061.1]
2. dTDP-glucose 4,6-dehydratase;dTDP-D-glucose 4,6-dehydratase;dTDP-glucose-4,6-dehydratase, EC 4.2.1.46
   dTDP-alpha-D-glucose → dTDP-4-dehydro-6-deoxy-alpha-D-glucopyranose + H2O  (system)
   Genes: rfbB [WP_006236236.1]
Subsystem: dTDP-6-deoxy-alpha-D-allose biosynthesis

1. glucose-1-phosphate thymidylyltransferase;dTDP-glucose pyrophosphorylase, EC 2.7.7.24
   alpha-D-glucopyranose 1-phosphate + H+ + dTTP → dTDP-alpha-D-glucose + diphosphate  (system)
   Genes: rfbA [WP_040360061.1]
2. dTDP-glucose 4,6-dehydratase;dTDP-D-glucose 4,6-dehydratase;dTDP-glucose-4,6-dehydratase, EC 4.2.1.46
   dTDP-alpha-D-glucose → dTDP-4-dehydro-6-deoxy-alpha-D-glucopyranose + H2O  (system)
   Genes: rfbB [WP_006236236.1]
Subsystem: dTDP-D-beta-fucofuranose biosynthesis

1. glucose-1-phosphate thymidylyltransferase;dTDP-glucose pyrophosphorylase, EC 2.7.7.24
   alpha-D-glucopyranose 1-phosphate + H+ + dTTP → dTDP-alpha-D-glucose + diphosphate  (system)
   Genes: rfbA [WP_040360061.1]
2. dTDP-glucose 4,6-dehydratase;dTDP-D-glucose 4,6-dehydratase;dTDP-glucose-4,6-dehydratase, EC 4.2.1.46
   dTDP-alpha-D-glucose → dTDP-4-dehydro-6-deoxy-alpha-D-glucopyranose + H2O  (system)
   Genes: rfbB [WP_006236236.1]
Subsystem: dTDP-D-desosamine biosynthesis

1. glucose-1-phosphate thymidylyltransferase;dTDP-glucose pyrophosphorylase, EC 2.7.7.24
   alpha-D-glucopyranose 1-phosphate + H+ + dTTP → dTDP-alpha-D-glucose + diphosphate  (system)
   Genes: rfbA [WP_040360061.1]
2. dTDP-glucose 4,6-dehydratase;dTDP-D-glucose 4,6-dehydratase;dTDP-glucose-4,6-dehydratase, EC 4.2.1.46
   dTDP-alpha-D-glucose → dTDP-4-dehydro-6-deoxy-alpha-D-glucopyranose + H2O  (system)
   Genes: rfbB [WP_006236236.1]
Subsystem: dTDP-D-forosamine biosynthesis

1. glucose-1-phosphate thymidylyltransferase;dTDP-glucose pyrophosphorylase, EC 2.7.7.24
   alpha-D-glucopyranose 1-phosphate + H+ + dTTP → dTDP-alpha-D-glucose + diphosphate  (system)
   Genes: rfbA [WP_040360061.1]
2. dTDP-glucose 4,6-dehydratase;dTDP-D-glucose 4,6-dehydratase;dTDP-glucose-4,6-dehydratase, EC 4.2.1.46
   dTDP-alpha-D-glucose → dTDP-4-dehydro-6-deoxy-alpha-D-glucopyranose + H2O  (system)
   Genes: rfbB [WP_006236236.1]
Subsystem: dTDP-D-olivose, dTDP-D-oliose and dTDP-D-mycarose biosynthesis

1. glucose-1-phosphate thymidylyltransferase;dTDP-glucose pyrophosphorylase, EC 2.7.7.24
   alpha-D-glucopyranose 1-phosphate + H+ + dTTP → dTDP-alpha-D-glucose + diphosphate  (system)
   Genes: rfbA [WP_040360061.1]
2. dTDP-glucose 4,6-dehydratase;dTDP-D-glucose 4,6-dehydratase;dTDP-glucose-4,6-dehydratase, EC 4.2.1.46
   dTDP-alpha-D-glucose → dTDP-4-dehydro-6-deoxy-alpha-D-glucopyranose + H2O  (system)
   Genes: rfbB [WP_006236236.1]
Subsystem: dTDP-D-ravidosamine and dTDP-4-acetyl-D-ravidosamine biosynthesis

1. glucose-1-phosphate thymidylyltransferase;dTDP-glucose pyrophosphorylase, EC 2.7.7.24
   alpha-D-glucopyranose 1-phosphate + H+ + dTTP → dTDP-alpha-D-glucose + diphosphate  (system)
   Genes: rfbA [WP_040360061.1]
2. dTDP-glucose 4,6-dehydratase;dTDP-D-glucose 4,6-dehydratase;dTDP-glucose-4,6-dehydratase, EC 4.2.1.46
   dTDP-alpha-D-glucose → dTDP-4-dehydro-6-deoxy-alpha-D-glucopyranose + H2O  (system)
   Genes: rfbB [WP_006236236.1]
Subsystem: dTDP-L-daunosamine biosynthesis

1. glucose-1-phosphate thymidylyltransferase;dTDP-glucose pyrophosphorylase, EC 2.7.7.24
   alpha-D-glucopyranose 1-phosphate + H+ + dTTP → dTDP-alpha-D-glucose + diphosphate  (system)
   Genes: rfbA [WP_040360061.1]
2. dTDP-glucose 4,6-dehydratase;dTDP-D-glucose 4,6-dehydratase;dTDP-glucose-4,6-dehydratase, EC 4.2.1.46
   dTDP-alpha-D-glucose → dTDP-4-dehydro-6-deoxy-alpha-D-glucopyranose + H2O  (system)
   Genes: rfbB [WP_006236236.1]
Subsystem: dTDP-L-megosamine biosynthesis

1. glucose-1-phosphate thymidylyltransferase;dTDP-glucose pyrophosphorylase, EC 2.7.7.24
   alpha-D-glucopyranose 1-phosphate + H+ + dTTP → dTDP-alpha-D-glucose + diphosphate  (system)
   Genes: rfbA [WP_040360061.1]
2. dTDP-glucose 4,6-dehydratase;dTDP-D-glucose 4,6-dehydratase;dTDP-glucose-4,6-dehydratase, EC 4.2.1.46
   dTDP-alpha-D-glucose → dTDP-4-dehydro-6-deoxy-alpha-D-glucopyranose + H2O  (system)
   Genes: rfbB [WP_006236236.1]
Subsystem: dTDP-L-mycarose biosynthesis

1. glucose-1-phosphate thymidylyltransferase;dTDP-glucose pyrophosphorylase, EC 2.7.7.24
   alpha-D-glucopyranose 1-phosphate + H+ + dTTP → dTDP-alpha-D-glucose + diphosphate  (system)
   Genes: rfbA [WP_040360061.1]
2. dTDP-glucose 4,6-dehydratase;dTDP-D-glucose 4,6-dehydratase;dTDP-glucose-4,6-dehydratase, EC 4.2.1.46
   dTDP-alpha-D-glucose → dTDP-4-dehydro-6-deoxy-alpha-D-glucopyranose + H2O  (system)
   Genes: rfbB [WP_006236236.1]
Subsystem: dTDP-L-olivose biosynthesis

1. glucose-1-phosphate thymidylyltransferase;dTDP-glucose pyrophosphorylase, EC 2.7.7.24
   alpha-D-glucopyranose 1-phosphate + H+ + dTTP → dTDP-alpha-D-glucose + diphosphate  (system)
   Genes: rfbA [WP_040360061.1]
2. dTDP-glucose 4,6-dehydratase;dTDP-D-glucose 4,6-dehydratase;dTDP-glucose-4,6-dehydratase, EC 4.2.1.46
   dTDP-alpha-D-glucose → dTDP-4-dehydro-6-deoxy-alpha-D-glucopyranose + H2O  (system)
   Genes: rfbB [WP_006236236.1]
Subsystem: dTDP-L-rhamnose biosynthesis

1. glucose-1-phosphate thymidylyltransferase;dTDP-glucose pyrophosphorylase, EC 2.7.7.24
   alpha-D-glucopyranose 1-phosphate + H+ + dTTP → dTDP-alpha-D-glucose + diphosphate  (system)
   Genes: rfbA [WP_040360061.1]
2. dTDP-glucose 4,6-dehydratase;dTDP-D-glucose 4,6-dehydratase;dTDP-glucose-4,6-dehydratase, EC 4.2.1.46
   dTDP-alpha-D-glucose → dTDP-4-dehydro-6-deoxy-alpha-D-glucopyranose + H2O  (system)
   Genes: rfbB [WP_006236236.1]
Subsystem: dTDP-N-acetylthomosamine biosynthesis

1. glucose-1-phosphate thymidylyltransferase;dTDP-glucose pyrophosphorylase, EC 2.7.7.24
   alpha-D-glucopyranose 1-phosphate + H+ + dTTP → dTDP-alpha-D-glucose + diphosphate  (system)
   Genes: rfbA [WP_040360061.1]
2. dTDP-glucose 4,6-dehydratase;dTDP-D-glucose 4,6-dehydratase;dTDP-glucose-4,6-dehydratase, EC 4.2.1.46
   dTDP-alpha-D-glucose → dTDP-4-dehydro-6-deoxy-alpha-D-glucopyranose + H2O  (system)
   Genes: rfbB [WP_006236236.1]
Subsystem: dTDP-N-acetylviosamine biosynthesis

1. glucose-1-phosphate thymidylyltransferase;dTDP-glucose pyrophosphorylase, EC 2.7.7.24
   alpha-D-glucopyranose 1-phosphate + H+ + dTTP → dTDP-alpha-D-glucose + diphosphate  (system)
   Genes: rfbA [WP_040360061.1]
2. dTDP-glucose 4,6-dehydratase;dTDP-D-glucose 4,6-dehydratase;dTDP-glucose-4,6-dehydratase, EC 4.2.1.46
   dTDP-alpha-D-glucose → dTDP-4-dehydro-6-deoxy-alpha-D-glucopyranose + H2O  (system)
   Genes: rfbB [WP_006236236.1]
Subsystem: dTDP-alpha-D-mycaminose biosynthesis

1. glucose-1-phosphate thymidylyltransferase;dTDP-glucose pyrophosphorylase, EC 2.7.7.24
   alpha-D-glucopyranose 1-phosphate + H+ + dTTP → dTDP-alpha-D-glucose + diphosphate  (system)
   Genes: rfbA [WP_040360061.1]
2. dTDP-glucose 4,6-dehydratase;dTDP-D-glucose 4,6-dehydratase;dTDP-glucose-4,6-dehydratase, EC 4.2.1.46
   dTDP-alpha-D-glucose → dTDP-4-dehydro-6-deoxy-alpha-D-glucopyranose + H2O  (system)
   Genes: rfbB [WP_006236236.1]
Subsystem: dTDP-beta-L-4-epi-vancosamine biosynthesis

1. glucose-1-phosphate thymidylyltransferase;dTDP-glucose pyrophosphorylase, EC 2.7.7.24
   alpha-D-glucopyranose 1-phosphate + H+ + dTTP → dTDP-alpha-D-glucose + diphosphate  (system)
   Genes: rfbA [WP_040360061.1]
2. dTDP-glucose 4,6-dehydratase;dTDP-D-glucose 4,6-dehydratase;dTDP-glucose-4,6-dehydratase, EC 4.2.1.46
   dTDP-alpha-D-glucose → dTDP-4-dehydro-6-deoxy-alpha-D-glucopyranose + H2O  (system)
   Genes: rfbB [WP_006236236.1]
Subsystem: dTDP-beta-L-digitoxose biosynthesis

1. tRNA-specific 2-thiouridylase, EC 2.8.1.13
   ATP + A(H2) + TusE-S-sulfanylcysteine + a tRNA uridine34 → AMP + an oxidized electron carrier + diphosphate + H+ + TusE-L-cysteine + a 2-thiouridine in tRNA  (system)
   Genes: WP_006235361.1
Subsystem: tRNA-uridine 2-thiolation (bacteria)

1. 2,3-dihydroxy-3-methylvalerate hydro-lyase;(R)-2,3-dihydroxy-3-methylpentanoate dehydratase;dihydroxy-acid dehydratase, EC 4.2.1.9
   (R)-2,3-dihydroxy-3-methylpentanoate → (S)-3-methyl-2-oxopentanoate + H2O  (system)
   Genes: ilvD [WP_006234748.1]
Subsystem: L-isoleucine biosynthesis II

1. 2,3-dihydroxy-3-methylvalerate hydro-lyase;(R)-2,3-dihydroxy-3-methylpentanoate dehydratase;dihydroxy-acid dehydratase, EC 4.2.1.9
   (R)-2,3-dihydroxy-3-methylpentanoate → (S)-3-methyl-2-oxopentanoate + H2O  (system)
   Genes: ilvD [WP_006234748.1]
Subsystem: L-isoleucine biosynthesis III

1. 2,3-dihydroxy-3-methylvalerate hydro-lyase;(R)-2,3-dihydroxy-3-methylpentanoate dehydratase;dihydroxy-acid dehydratase, EC 4.2.1.9
   (R)-2,3-dihydroxy-3-methylpentanoate → (S)-3-methyl-2-oxopentanoate + H2O  (system)
   Genes: ilvD [WP_006234748.1]
Subsystem: L-isoleucine biosynthesis IV

1. dihydrouracil hydrolase;dihydrouracil amidohydrolase;dihydropyrimidinase;5,6-dihydrouracil dihydropyrimidinase;dihydropyrimidase, EC 3.5.2.2
   5,6-dihydrouracil + H2O ⇌ 3-ureidopropanoate + H+  (system)
   Genes: hydA [WP_006235256.1]
Subsystem: uracil degradation I (reductive)

1. 3-dehydroecdysone-3alpha-reductase
   3-dehydroecdysone + NADPH + H+ → 3-epiecdysone + NADP+  (system)
   Genes: GXM19_RS04440 [WP_006235414.1]
   Evidence: PMID 10861234
Subsystem: ecdysteroid metabolism (arthropods)

1. dGDP kinase, EC 2.7.4.6
   ATP + dGDP → ADP + dGTP  (system)
   Genes: ndk [WP_006234152.1] or GXM19_RS05080 [WP_006235269.1]
Subsystem: guanosine deoxyribonucleotides de novo biosynthesis I

1. dGDP kinase, EC 2.7.4.6
   ATP + dGDP → ADP + dGTP  (system)
   Genes: ndk [WP_006234152.1] or GXM19_RS05080 [WP_006235269.1]
Subsystem: guanosine deoxyribonucleotides de novo biosynthesis II

1. 2-keto-3-deoxygluconate kinase;2-dehydro-3-deoxygluconokinase;2-keto-3-deoxy-gluconate kinase;2-dehydro-3-deoxy-D-gluconate kinase;2-dehydro-3-deoxygluconate kinase, EC 2.7.1.178, 2.7.1.45
   2-dehydro-3-deoxy-D-gluconate + ATP → 2-dehydro-3-deoxy-D-gluconate 6-phosphate + ADP + H+  (system)
   Genes: GXM19_RS09625 [WP_006234737.1]
Subsystem: alginate degradation

1. 3-deoxy-7-phosphoheptulonate synthase;DAHP synthase, EC 2.5.1.54
   D-erythrose 4-phosphate + phosphoenolpyruvate + H2O ⇌ 3-deoxy-D-arabino-heptulosonate 7-phosphate + phosphate  (system)
   Genes: GXM19_RS06240 [WP_006234851.1]
2. 3-dehydroquinate synthase, EC 4.2.3.4
   3-deoxy-D-arabino-heptulosonate 7-phosphate → 3-dehydroquinate + phosphate  (system)
   Genes: aroB [WP_006236052.1]
Subsystem: 3-dehydroquinate biosynthesis I

1. dADP kinase, EC 2.7.4.6
   ATP + dADP → ADP + dATP  (system)
   Genes: ndk [WP_006234152.1]
Subsystem: adenosine deoxyribonucleotides de novo biosynthesis

1. dADP kinase, EC 2.7.4.6
   ATP + dADP → ADP + dATP  (system)
   Genes: ndk [WP_006234152.1]
Subsystem: adenosine deoxyribonucleotides de novo biosynthesis II

1. N6-L-threonylcarbamoyladenine synthase, EC 2.3.1.234
   (L-threonylcarbamoyl)adenylate + 16S -rRNA adenine → AMP + N6-L-threonylcarbamoyladenine37-tRNAs  (system)
   Genes: tsaD [WP_006235850.1]
Subsystem: N6-L-threonylcarbamoyladenosine37-modified tRNA biosynthesis

1. CTP synthetase;CTP synthase, EC 6.3.4.2
   ATP + L-glutamine + UTP + H2O → ADP + CTP + L-glutamate + 2 H+ + phosphate  (system)
   Genes: GXM19_RS01040 [WP_006234274.1]
Subsystem: UTP and CTP dephosphorylation I

1. CTP synthetase;CTP synthase, EC 6.3.4.2
   ATP + L-glutamine + UTP + H2O → ADP + CTP + L-glutamate + 2 H+ + phosphate  (system)
   Genes: GXM19_RS01040 [WP_006234274.1]
Subsystem: UTP and CTP dephosphorylation II

1. citrate synthase, EC 2.3.3.16, 2.3.3.1
   acetyl-CoA + oxaloacetate + H2O → citrate + CoA + H+  (system)
   Genes: GXM19_RS04990 [WP_006235288.1]
Subsystem: TCA cycle I (prokaryotic)

1. citrate synthase, EC 2.3.3.16, 2.3.3.1
   acetyl-CoA + oxaloacetate + H2O → citrate + CoA + H+  (system)
   Genes: GXM19_RS04990 [WP_006235288.1]
Subsystem: TCA cycle IV (2-oxoglutarate decarboxylase)

1. citrate synthase, EC 2.3.3.16, 2.3.3.1
   acetyl-CoA + oxaloacetate + H2O → citrate + CoA + H+  (system)
   Genes: GXM19_RS04990 [WP_006235288.1]
Subsystem: TCA cycle V (2-oxoglutarate:ferredoxin oxidoreductase)

1. citrate synthase, EC 2.3.3.16, 2.3.3.1
   acetyl-CoA + oxaloacetate + H2O → citrate + CoA + H+  (system)
   Genes: GXM19_RS04990 [WP_006235288.1]
Subsystem: TCA cycle VII (acetate-producers)

1. citrate synthase, EC 2.3.3.16, 2.3.3.1
   acetyl-CoA + oxaloacetate + H2O → citrate + CoA + H+  (system)
   Genes: GXM19_RS04990 [WP_006235288.1]
Subsystem: TCA cycle VIII (helicobacter)

1. citrate synthase, EC 2.3.3.16, 2.3.3.1
   acetyl-CoA + oxaloacetate + H2O → citrate + CoA + H+  (system)
   Genes: GXM19_RS04990 [WP_006235288.1]
Subsystem: glyoxylate cycle

1. citrate synthase, EC 2.3.3.16, 2.3.3.1
   acetyl-CoA + oxaloacetate + H2O → citrate + CoA + H+  (system)
   Genes: GXM19_RS04990 [WP_006235288.1]
Subsystem: methylaspartate cycle

1. chorismate mutase, EC 5.4.99.5
   chorismate ⇌ prephenate  (system)
   Genes: pheA [WP_006236049.1]
2. prephenate dehydratase, EC 4.2.1.51
   prephenate + H+ ⇌ CO2 + 3-phenyl-2-oxopropanoate + H2O  (system)
   Genes: pheA [WP_006236049.1]
Subsystem: L-phenylalanine biosynthesis I

1. chorismate mutase, EC 5.4.99.5
   chorismate ⇌ prephenate  (system)
   Genes: pheA [WP_006236049.1]
Subsystem: L-phenylalanine biosynthesis II

1. chorismate mutase, EC 5.4.99.5
   chorismate ⇌ prephenate  (system)
   Genes: pheA [WP_006236049.1]
2. L-tyrosine transaminase;tyrosine aminotransferase;L-tyrosine:2-oxoglutarate aminotransferase, EC 2.6.1.27, 2.6.1.5, 2.6.1.57
   2-oxoglutarate + L-tyrosine ⇌ L-glutamate + 3-(4-hydroxyphenyl)pyruvate  (system)
   Genes: GXM19_RS01010 [WP_040358318.1]
Subsystem: L-tyrosine biosynthesis I

1. chorismate mutase, EC 5.4.99.5
   chorismate ⇌ prephenate  (system)
   Genes: pheA [WP_006236049.1]
Subsystem: L-tyrosine biosynthesis II

1. chorismate mutase, EC 5.4.99.5
   chorismate ⇌ prephenate  (system)
   Genes: pheA [WP_006236049.1]
Subsystem: L-tyrosine biosynthesis III

1. chorismate mutase, EC 5.4.99.5
   chorismate ⇌ prephenate  (system)
   Genes: pheA [WP_006236049.1]
Subsystem: bacilysin biosynthesis

1. chorismate mutase, EC 5.4.99.5
   chorismate ⇌ prephenate  (system)
   Genes: pheA [WP_006236049.1]
Subsystem: salinosporamide A biosynthesis

1. glycocholate hydrolase, EC 3.5.1.24
   glycocholate + H2O → cholate + glycine  (system)
   Genes: bsh [WP_040358669.1]
Subsystem: glycocholate metabolism (bacteria)

1. CMP kinase;cytidine monophosphate kinase, EC 2.7.4.14, 2.7.4.25
   ATP + CMP ⇌ ADP + CDP  (system)
   Genes: cmk [WP_006236034.1]
2. CDP kinase, EC 2.7.4.6
   ATP + CDP → ADP + CTP  (system)
   Genes: ndk [WP_006234152.1] or GXM19_RS05080 [WP_006235269.1]
Subsystem: CMP phosphorylation

1. UTP diphosphatase;UTP pyrophosphatase, EC 3.6.1.9
   UTP + H2O → diphosphate + H+ + UMP  (system)
   Genes: GXM19_RS00965 [WP_006234292.1]
   Evidence: PMID 12218018
Subsystem: tunicamycin biosynthesis

1. aspartate kinase;aspartokinase, EC 2.7.2.4
   ATP + L-aspartate → ADP + L-aspartyl-4-phosphate  (system)
   Genes: GXM19_RS06130 [WP_006234876.1]
2. aspartate semialdehyde dehydrogenase;aspartate-beta-semialdehyde dehydrogenase;aspartate-semialdehyde dehydrogenase, EC 1.2.1.11
   L-aspartate 4-semialdehyde + NADP+ + phosphate ⇌ L-aspartyl-4-phosphate + NADPH + H+  (system)
   Genes: GXM19_RS06125 [WP_006234877.1]
Subsystem: 3-dehydroquinate biosynthesis II (archaea)

1. aspartate kinase;aspartokinase, EC 2.7.2.4
   ATP + L-aspartate → ADP + L-aspartyl-4-phosphate  (system)
   Genes: GXM19_RS06130 [WP_006234876.1]
2. aspartate semialdehyde dehydrogenase;aspartate-beta-semialdehyde dehydrogenase;aspartate-semialdehyde dehydrogenase, EC 1.2.1.11
   L-aspartate 4-semialdehyde + NADP+ + phosphate ⇌ L-aspartyl-4-phosphate + NADPH + H+  (system)
   Genes: GXM19_RS06125 [WP_006234877.1]
Subsystem: L-homoserine biosynthesis

1. aspartate kinase;aspartokinase, EC 2.7.2.4
   ATP + L-aspartate → ADP + L-aspartyl-4-phosphate  (system)
   Genes: GXM19_RS06130 [WP_006234876.1]
2. aspartate semialdehyde dehydrogenase;aspartate-beta-semialdehyde dehydrogenase;aspartate-semialdehyde dehydrogenase, EC 1.2.1.11
   L-aspartate 4-semialdehyde + NADP+ + phosphate ⇌ L-aspartyl-4-phosphate + NADPH + H+  (system)
   Genes: GXM19_RS06125 [WP_006234877.1]
Subsystem: ectoine biosynthesis

1. aspartate kinase;aspartokinase, EC 2.7.2.4
   ATP + L-aspartate → ADP + L-aspartyl-4-phosphate  (system)
   Genes: GXM19_RS06130 [WP_006234876.1]
2. aspartate semialdehyde dehydrogenase;aspartate-beta-semialdehyde dehydrogenase;aspartate-semialdehyde dehydrogenase, EC 1.2.1.11
   L-aspartate 4-semialdehyde + NADP+ + phosphate ⇌ L-aspartyl-4-phosphate + NADPH + H+  (system)
   Genes: GXM19_RS06125 [WP_006234877.1]
Subsystem: grixazone biosynthesis

1. aspartate kinase;aspartokinase, EC 2.7.2.4
   ATP + L-aspartate → ADP + L-aspartyl-4-phosphate  (system)
   Genes: GXM19_RS06130 [WP_006234876.1]
2. aspartate semialdehyde dehydrogenase;aspartate-beta-semialdehyde dehydrogenase;aspartate-semialdehyde dehydrogenase, EC 1.2.1.11
   L-aspartate 4-semialdehyde + NADP+ + phosphate ⇌ L-aspartyl-4-phosphate + NADPH + H+  (system)
   Genes: GXM19_RS06125 [WP_006234877.1]
Subsystem: norspermidine biosynthesis